Cardiolipin Biosynthesis CL(i-13:0/14:0/15:0/18:2(9Z,11Z)) (PW316092)

Organism: Mus musculus
Category: Metabolic
Propagated by homology from PW233038

Description:
Cardiolipin (CL) is an important component of the inner mitochondrial membrane where it constitutes about 20% of the total lipid composition. It is essential for the optimal function of numerous enzymes that are involved in mitochondrial energy metabolism (Wikipedia). Cardiolipin biosynthesis occurs mainly in the mitochondria, but there also exists an alternative synthesis route for CDP-diacylglycerol that takes place in the endoplasmic reticulum. This second route may supplement this pathway. All membrane-localized enzymes are coloured dark green in the image. First, dihydroxyacetone phosphate (or glycerone phosphate) from glycolysis is used by the cytosolic enzyme glycerol-3-phosphate dehydrogenase [NAD(+)] to synthesize sn-glycerol 3-phosphate. Second, the mitochondrial outer membrane enzyme glycerol-3-phosphate acyltransferase esterifies an acyl-group to the sn-1 position of sn-glycerol 3-phosphate to form 1-acyl-sn-glycerol 3-phosphate (lysophosphatidic acid or LPA). Third, the enzyme 1-acyl-sn-glycerol-3-phosphate acyltransferase converts LPA into phosphatidic acid (PA or 1,2-diacyl-sn-glycerol 3-phosphate) by esterifying an acyl-group to the sn-2 position of the glycerol backbone. PA is then transferred to the inner mitochondrial membrane to continue cardiolipin synthesis. Fourth, magnesium-dependent phosphatidate cytidylyltransferase catalyzes the conversion of PA into CDP-diacylglycerol. Fifth, CDP-diacylglycerol--glycerol-3-phosphate 3-phosphatidyltransferase synthesizes phosphatidylglycerophosphate (PGP). Sixth, phosphatidylglycerophosphatase and protein-tyrosine phosphatase dephosphorylates PGP to form phosphatidylglycerol (PG). Last, cardiolipin synthase catalyzes the synthesis of cardiolipin by transferring a phosphatidyl group from a second CDP-diacylglycerol to PG. It requires a divalent metal cation cofactor.

Reactions among these elements:
1. Dihydroxyacetone phosphate + NADH => Glycerol 3-phosphate + NAD; catalysed by Glycerol-3-phosphate dehydrogenase [NAD(+)], cytoplasmic (Gpd1)
2. Isotridecanoyl-CoA + Glycerol 3-phosphate => Coenzyme A + LysoPA(i-13:0/0:0); catalysed by Glycerol-3-phosphate acyltransferase

Proteins:
Glycerol-3-phosphate dehydrogenase [NAD(+)], cytoplasmic (Gpd1, P13707); Glycerol-3-phosphate dehydrogenase [NAD(+)], cytoplasmic (Gpd1, Q5DTS5); 1-Acyl-sn-glycerol-3-phosphate acyltransferase epsilon (Agpat5, Q9D1E8); 1-acyl-sn-glycerol-3-phosphate acyltransferase epsilon (Agpat5, Q8CGN6); Phosphatidate cytidylyltransferase 2 (Cds2, Q99L43); Phosphatidate cytidylyltransferase 2 (Cds2, Q6NSU1); CDP-diacylglycerol--glycerol-3-phosphate 3-phosphatidyltransferase, mitochondrial (Pgs1, Q8BHF7); CDP-diacylglycerol--glycerol-3-phosphate 3-phosphatidyltransferase, mitochondrial (Pgs1, Q8R4R7); Phosphatidylglycerophosphatase and protein-tyrosine phosphatase 1 (Ptpmt1, Q66GT5); Phosphatidylglycerophosphatase and protein-tyrosine phosphatase 1 (Ptpmt1, Q9D622); Glycerol-3-phosphate acyltransferase; Cardiolipin synthase

Genes in the diagram:
Gpam, Crls1

Metabolites:
Coenzyme A; Cytidine monophosphate; Cytidine triphosphate; Dihydroxyacetone phosphate; Glycerol 3-phosphate; Hydrogen Ion; Isotridecanoyl-CoA; LysoPA(i-13:0/0:0); NAD; NADH; PG(16:0/16:0); Phosphate; Pyrophosphate; Tetradecanoyl-CoA ; Water